AGORA2 Salmonella enterica subsp enterica serovar Agona str 71 E 05: Fatty acid biosynthesis
Organism: Salmonella enterica subsp enterica serovar Agona str 71 E 05
3 reactions and 2 genes.

1. 3-Hydroxy-OPC4-CoA :NAD+ Oxidoreductase
   3-Hydroxy-OPC4-CoA + NAD+ ⇌ 3-Oxo-OPC4-CoA + H+ + NADH  (cytosol)
   Genes: SA71_RS19360 or SA71_RS02450

2. 3-Hydroxy-OPC6-CoA:NAD+ Oxidoreductase
   3-Hydroxy-OPC6-CoA + NAD+ ⇌ 3-Oxo-OPC6-CoA + H+ + NADH  (cytosol)
   Genes: SA71_RS19360 or SA71_RS02450

3. 3-Hydroxy-OPC8-CoA:NAD+ Oxidoreductase
   3-Hydroxy-OPC8-CoA + NAD+ ⇌ 3-Oxo-OPC8-CoA + H+ + NADH  (cytosol)
   Genes: SA71_RS02450 or SA71_RS19360

Genes: SA71_RS19360, SA71_RS02450